AGORA2 Staphylococcus epidermidis 528m: CoA synthesis
Organism: Staphylococcus epidermidis 528m
11 reactions and 11 genes.

- apoprotein + CoA => acyl carrier protein + H+ + adenosine 3,5-bismonophosphate(4-) in the cytosol. acyl-carrier protein synthase (EC 2.7.8.7), encoded by H701_RS03370.
- 3-methyl-2-oxobutanoate + H2O + 5,10-Methylenetetrahydrofolate => 2-Dehydropantoate + 5,6,7,8-Tetrahydrofolate in the cytosol. 3-methyl-2-oxobutanoate hydroxymethyltransferase (EC 2.1.2.11), encoded by 1294272.3.990.peg or 1294272.3.991.peg.
- 2-Dehydropantoate + H+ + NADPH => NADP+ + (R)-Pantoate in the cytosol. 2-dehydropantoate 2-reductase (EC 1.1.1.169), encoded by 1294272.3.1851.peg or 1294272.3.992.peg.
- beta-alanine + ATP + (R)-Pantoate => AMP + H+ + (R)-Pantothenate + Diphosphate in the cytosol. pantothenate synthase (EC 6.3.2.1), encoded by 1294272.3.989.peg.
- ATP + (R)-Pantothenate => D-4-Phosphopantothenate + ADP + H+ in the cytosol. Pantothenate Kinase (EC 2.7.1.33), encoded by 1294272.3.653_8.peg.
- D-4-Phosphopantothenate + ATP + L-cysteine => N-((R)-4-Phosphopantothenoyl)-L-cysteine + AMP + H+ + Diphosphate in the cytosol. Phosphopantothenate-Cysteine Ligase (EC 6.3.2.-, 6.3.2.5), encoded by H701_RS01045.
- N-((R)-4-Phosphopantothenoyl)-L-cysteine + H+ => CO2 + Pantetheine 4-phosphate in the cytosol. Phosphopantothenoylcysteine Decarboxylase (EC 4.1.1.36), encoded by 1294272.3.218.peg.
- ATP + H+ + Pantetheine 4-phosphate => Dephospho-CoA + Diphosphate in the cytosol. Phosphopantetheine Adenylyltransferase (Ec 2.7.7.3), encoded by 1294272.3.153_15.peg.
- ATP + Dephospho-CoA => ADP + CoA + H+ in the cytosol. Dephospho Coenzyme A Kinase (EC 2.7.1.24), encoded by 1294272.3.1145_12.peg.
- ATP + pantetheine <=> ADP + H+ + Pantetheine 4-phosphate in the cytosol. ATP:Pantothenate 4-Phosphotransferase (EC 2.7.1.33), encoded by 1294272.3.653_8.peg.
- D-4-Phosphopantothenate + CTP + L-cysteine => N-((R)-4-Phosphopantothenoyl)-L-cysteine + CMP + H+ + Diphosphate in the cytosol. (R)-4-Phosphopantothenate:L-Cysteine Ligase Ec:6.3.2.5, encoded by 1294272.3.218.peg.

Genes: H701_RS03370, 1294272.3.1145_12.peg, 1294272.3.1851.peg, 1294272.3.992.peg, 1294272.3.990.peg, 1294272.3.991.peg, 1294272.3.989.peg, 1294272.3.653_8.peg, 1294272.3.218.peg, H701_RS01045, 1294272.3.153_15.peg